Tetracycline biosynthesis - Streptomyces noursei ATCC 11455
KEGG pathway snr00253
Organism: Streptomyces noursei ATCC 11455 (Prokaryotes > Bacteria > Actinomycetota > Streptomyces)
Derived from the reference map by orthology, which does not show that the pathway is active here.
Class: Metabolism > Metabolism of terpenoids and polyketides

[Reactions]
- Pretetramid => 6-Methylpretetramide. S-Adenosyl-L-methionine + Pretetramid <=> S-Adenosyl-L-homocysteine + 6-Methylpretetramide (R09189, EC 2.1.1.-). Catalysed by C-methyltransferase: SNOUR_35010.

[Other genes on the map]
- SNOUR_09915: oxidase [K21297; EC 1.5.1.36]
- SNOUR_12600: oxidase [K21297; EC 1.5.1.36]
